One subsystem of Path2Models BMID000000140378, a genome-scale metabolic model of Rhizobium leguminosarum bv. trifolii (strain WSM2304): 22 reactions and 42 genes.
The model assigns no subsystems; reactions are grouped by the KEGG pathway of their KEGG reaction, so a group may be only a fragment of its pathway. Arrows are two-way because the pipeline did not curate directions.

1. pyruvate:pyruvate acetaldehydetransferase (decarboxylating), EC 2.2.1.6, 4.1.3.18
   H(+) + 2 pyruvate <-> CO(2) + 2-acetyllactate  (intracellular)
   Genes: Rleg2_2531 or Rleg2_2532 or Rleg2_2625 or Rleg2_5385 or MetaCyc_GJB3_2311_MONOMER or MetaCyc_GJB3_2565_MONOMER or MetaCyc_GJB3_2566_MONOMER

2. 2,3-Dihydroxy-3-methylbutanoate:NADP+ oxidoreductase (isomerizing), EC 1.1.1.86
   H(+) + 2-acetyllactate + NADPH <-> NADP(+) + 2,3-dihydroxy-3-methylbutanoate  (intracellular)
   Genes: Rleg2_2492 or MetaCyc_GJB3_2526_MONOMER

3. 2,3-Dihydroxy-3-methylbutanoate hydro-lyase, EC 4.2.1.9
   2,3-dihydroxy-3-methylbutanoate <-> H2O + 3-methyl-2-oxobutanoate  (intracellular)
   Genes: Rleg2_1361 or Rleg2_2909 or Rleg2_3093 or Rleg2_5407 or Rleg2_6247 or MetaCyc_GJB3_6314_MONOMER or MetaCyc_GJB3_1380_MONOMER or MetaCyc_GJB3_2945_MONOMER or MetaCyc_GJB3_3130_MONOMER or MetaCyc_GJB3_5474_MONOMER

4. L-Valine:2-oxoglutarate aminotransferase, EC 2.6.1.42, 2.6.1.6
   3-methyl-2-oxobutanoate + L-glutamate <-> L-valine zwitterion + 2-oxoglutarate  (intracellular)
   Genes: Rleg2_0832 or Rleg2_2487 or MetaCyc_GJB3_2521_MONOMER

5. 5,10-Methylenetetrahydrofolate:3-methyl-2-oxobutanoate hydroxymethyltransferase, EC 2.1.2.11
   (6R)-5,10-methylenetetrahydrofolate + H2O + 3-methyl-2-oxobutanoate <-> (6S)-5,6,7,8-tetrahydrofolate + 2-dehydropantoate  (intracellular)
   Genes: Rleg2_4682 or Rleg2_6031 or MetaCyc_GJB3_6098_MONOMER or MetaCyc_GJB3_4748_MONOMER

6. (R)-Pantoate:NADP+ 2-oxidoreductase, EC 1.1.1.169
   H(+) + NADPH + 2-dehydropantoate <-> NADP(+) + (R)-pantoate  (intracellular)

7. (R)-Pantoate:beta-alanine ligase (AMP-forming), EC 6.3.2.1
   H(+) + diphosphate(3-) + AMP + (R)-pantothenate <-> beta-alanine zwitterion + ATP + (R)-pantoate  (intracellular)
   Genes: Rleg2_4683 or MetaCyc_GJB3_4749_MONOMER

8. Pantothenate amidohydrolase, EC 3.5.1.22
   H2O + (R)-pantothenate <-> beta-alanine zwitterion + (R)-pantoate  (intracellular)
   Genes: Rleg2_4683

9. (R)-4-phosphopantoate:beta-alanine ligase (AMP-forming), EC 6.3.2.36
   H(+) + diphosphate(3-) + AMP + (R)-4'-phosphopantothenate <-> beta-alanine zwitterion + (R)-4-phosphonatopantoate + ATP  (intracellular)
   Genes: MetaCyc_GJB3_4421_MONOMER

10. N-[(R)-4'-Phosphopantothenoyl]-L-cysteine carboxy-lyase, EC 4.1.1.36
   H(+) + N-[(R)-4-phosphonatopantothenoyl]-L-cysteinate <-> CO(2) + D-pantetheine 4'-phosphate  (intracellular)
   Genes: Rleg2_4355 or MetaCyc_GJB3_4421_MONOMER

11. ATP:pantothenate 4'-phosphotransferase, EC 2.7.1.33, 2.7.1.34
   H(+) + D-pantetheine 4'-phosphate + ADP <-> pantetheine + ATP  (intracellular)
   Genes: Rleg2_3973

12. ATP:pantetheine-4'-phosphate adenylyltransferase, EC 2.7.7.3
   H(+) + ATP + D-pantetheine 4'-phosphate <-> diphosphate(3-) + 3'-dephospho-CoA(2-)  (intracellular)
   Genes: Rleg2_1748 or MetaCyc_GJB3_1776_MONOMER

13. ATP:dephospho-CoA 3'-phosphotransferase, EC 2.7.1.24
   H(+) + CoA + ADP <-> ATP + 3'-dephospho-CoA(2-)  (intracellular)
   Genes: Rleg2_3938 or MetaCyc_GJB3_3994_MONOMER

14. Dephospho-CoA nucleotidohydrolase, EC 3.6.1.9
   H2O + 3'-dephospho-CoA(2-) <-> 2 H(+) + AMP + D-pantetheine 4'-phosphate  (intracellular)
   Genes: Rleg2_1748

15. [Acyl-carrier-protein] 4'-pantetheine-phosphohydrolase, EC 3.1.4.14
   H2O + holo-[acyl-carrier protein] <-> apo-[acyl-carrier protein] + D-pantetheine 4'-phosphate  (intracellular)

16. CoA:apo-[acyl-carrier-protein] pantetheinephosphotransferase, EC 2.7.8.-, 2.7.8.7
   CoA + apo-[acyl-carrier protein] <-> adenosine 3',5'-bisphosphate + holo-[acyl-carrier protein]  (intracellular)
   Genes: Rleg2_0996 or Rleg2_4810 or MetaCyc_GJB3_4876_MONOMER or MetaCyc_GJB3_1006_MONOMER

17. (R)-4'-Phosphopantothenate:L-cysteine ligase, EC 6.3.2.5
   H(+) + diphosphate(3-) + AMP + N-[(R)-4-phosphonatopantothenoyl]-L-cysteinate <-> ATP + (R)-4'-phosphopantothenate + L-cysteine zwitterion  (intracellular)
   Genes: Rleg2_4355

18. (R)-4'-Phosphopantothenate:L-cysteine ligase, EC 6.3.2.5
   (R)-4'-phosphopantothenate + L-cysteine zwitterion + CTP(3-) <-> H(+) + diphosphate(3-) + CMP + N-[(R)-4-phosphonatopantothenoyl]-L-cysteinate  (intracellular)
   Genes: Rleg2_4355 or MetaCyc_GJB3_4421_MONOMER

19. ATP:pantothenate 4'-phosphotransferase, EC 2.7.1.33
   H(+) + N-[(R)-4-phosphonatopantothenoyl]-L-cysteinate + ADP <-> ATP + N-[(R)-pantothenoyl]-L-cysteinate  (intracellular)
   Genes: Rleg2_3973

20. ATP:pantothenate 4'-phosphotransferase, EC 2.7.1.33
   H(+) + (R)-4'-phosphopantothenate + ADP <-> ATP + (R)-pantothenate  (intracellular)
   Genes: Rleg2_3973 or MetaCyc_GJB3_4029_MONOMER

21. 5,6-Dihydrouracil:NAD+ oxidoreductase, EC 1.3.1.1
   H(+) + NADH(2-) + uracil <-> 5,6-dihydrouracil + NAD(+)  (intracellular)
   Genes: MetaCyc_GJB3_3066_MONOMER

22. 5,6-Dihydrouracil amidohydrolase, EC 3.5.2.2
   H2O + 5,6-dihydrouracil <-> H(+) + N-carbamoyl-beta-alaninate  (intracellular)
   Genes: Rleg2_3038

Genes: Rleg2_3038, Rleg2_0832, Rleg2_2487, MetaCyc_GJB3_2521_MONOMER, Rleg2_1361, Rleg2_2909, Rleg2_3093, Rleg2_5407, Rleg2_6247, MetaCyc_GJB3_6314_MONOMER, MetaCyc_GJB3_1380_MONOMER, MetaCyc_GJB3_2945_MONOMER, MetaCyc_GJB3_3130_MONOMER, MetaCyc_GJB3_5474_MONOMER, Rleg2_2531, Rleg2_2532, Rleg2_2625, Rleg2_5385, MetaCyc_GJB3_2311_MONOMER, MetaCyc_GJB3_2565_MONOMER, MetaCyc_GJB3_2566_MONOMER, Rleg2_4683, MetaCyc_GJB3_4749_MONOMER, Rleg2_3938, MetaCyc_GJB3_3994_MONOMER, Rleg2_0996, Rleg2_4810, MetaCyc_GJB3_4876_MONOMER, MetaCyc_GJB3_1006_MONOMER, Rleg2_3973, Rleg2_4355, MetaCyc_GJB3_4421_MONOMER, MetaCyc_GJB3_4029_MONOMER, Rleg2_4682, Rleg2_6031, MetaCyc_GJB3_6098_MONOMER, MetaCyc_GJB3_4748_MONOMER, Rleg2_2492, MetaCyc_GJB3_2526_MONOMER, Rleg2_1748, MetaCyc_GJB3_1776_MONOMER, MetaCyc_GJB3_3066_MONOMER

Subsystem: Pantothenate and CoA biosynthesis